One subsystem of Path2Models BMID000000141683, a genome-scale metabolic model of Flavobacterium indicum (strain DSM 17447 / CIP 109464 / GPTSA100-9): 3 reactions and 6 genes.
The model assigns no subsystems; reactions are grouped by the KEGG pathway of their KEGG reaction, so a group may be only a fragment of its pathway. Arrows are two-way because the pipeline did not curate directions.

1. 5,10-Methylenetetrahydrofolate:glycine hydroxymethyltransferase, EC 2.1.2.1
   (6R)-5,10-methylenetetrahydrofolate + H2O + glycine <-> L-serine + (6S)-5,6,7,8-tetrahydrofolate  (intracellular)
   Genes: KQS_05670 or KQS_04100

2. L-Asparagine amidohydrolase, EC 3.5.1.1, 3.5.1.38, 3.5.5.4
   NH4(+) + L-aspartate(1-) <-> L-asparagine zwitterion + H2O  (intracellular)
   Genes: KQS_13135 or KQS_02260 or KQS_03410 or KQS_09230

3. L-aspartate:ammonia ligase (AMP-forming), EC 6.3.1.1, 6.3.5.4
   H(+) + diphosphate(3-) + AMP + L-asparagine zwitterion <-> NH4(+) + ATP + L-aspartate(1-)  (intracellular)
   Genes: KQS_02260 or KQS_03410 or KQS_09230 or KQS_13135

Subsystem: Cyanoamino acid metabolism